One subsystem of KBase model GCF_000833105.2, a genome-scale metabolic model of Clostridium beijerinckii: 19 reactions and 23 genes.
The model file names no subsystems; reactions are grouped by the subsystem or pathway that their identifiers have in BiGG, VMH, KEGG or MetaCyc, so a group may be only a fragment of its pathway.

reaction | equation | compartment | EC | gene rule | PMID
ATP:shikimate 3-phosphotransferase | ATP + Shikimate ⇌ ADP + H+ + 3-phosphoshikimate | cytosol | 2.7.1.71 | LF65_RS24925 | -
Phosphoenolpyruvate:3-phosphoshikimate 5-O-(1-carboxyvinyl)-transferase | Phosphoenolpyruvate + 3-phosphoshikimate ⇌ Phosphate + 5-O--1-Carboxyvinyl-3-phosphoshikimate | cytosol | 2.5.1.19 | LF65_RS24945 | -
5-O-(1-Carboxyvinyl)-3-phosphoshikimate phosphate-lyase (chorismate-forming) | 5-O--1-Carboxyvinyl-3-phosphoshikimate → Phosphate + Chorismate | cytosol | 4.2.3.5 | LF65_RS24940 | -
Chorismate pyruvate-lyase (amino-accepting) | L-Glutamine + Chorismate → Pyruvate + L-Glutamate + H+ + Anthranilate | cytosol | 4.1.3.27 | LF65_RS20655 and LF65_RS09280 and LF65_RS09285 and LF65_RS20660 | -
N-(5-Phospho-D-ribosyl)anthranilate:pyrophosphate phosphoribosyl-transferase | Anthranilate + PRPP → PPi + H+ + N-5-phosphoribosyl-anthranilate | cytosol | 2.4.2.18 | LF65_RS09290 | -
N-(5-Phospho-beta-D-ribosyl)anthranilate ketol-isomerase | N-5-phosphoribosyl-anthranilate ⇌ 1-(2-carboxyphenylamino)-1-deoxyribulose 5-phosphate | cytosol | 5.3.1.24 | LF65_RS09300 | -
1-(2-Carboxyphenylamino)-1-deoxy-D-ribulose-5-phosphate carboxy-lyase(cyclizing) | H+ + 1-(2-carboxyphenylamino)-1-deoxyribulose 5-phosphate → H2O + CO2 + Indoleglycerol phosphate | cytosol | 4.1.1.48 | LF65_RS09295 | -
(1S,2R)-1-C-(indol-3-yl)glycerol 3-phosphate D-glyceraldehyde-3-phosphate-lyase | Indoleglycerol phosphate ⇌ Glyceraldehyde3-phosphate + indol | cytosol | 4.1.2.8, 4.2.1.20 | LF65_RS09310 and LF65_RS09305 | -
L-serine hydro-lyase (adding indole; L-tryptophan-forming) | L-Serine + indol → H2O + L-Tryptophan | cytosol | 4.2.1.122, 4.2.1.20 | LF65_RS09310 and LF65_RS09305 | -
chorismate pyruvate-lyase (amino-accepting; anthranilate-forming) | NH3 + Chorismate → H2O + Pyruvate + H+ + Anthranilate | cytosol | 4.1.3.27 | LF65_RS20655 and LF65_RS20660 and LF65_RS09280 and LF65_RS09285 | -
Chorismate pyruvatemutase | Chorismate → Prephenate | cytosol | 5.4.99.5 | - | -
Prephenate:NAD+ oxidoreductase(decarboxylating) | NAD + Prephenate → NADH + CO2 + p-hydroxyphenylpyruvate | cytosol | 1.3.1.12 | LF65_RS24915 | -
Prephenate:NADP+ oxidoreductase(decarboxylating) | NADP + Prephenate → NADPH + CO2 + p-hydroxyphenylpyruvate | cytosol | 1.3.1.13 | LF65_RS24915 | -
prephenate hydro-lyase (decarboxylating; phenylpyruvate-forming) | H+ + Prephenate → H2O + CO2 + Phenylpyruvate | cytosol | 4.2.1.51, 4.2.1.91 | LF65_RS24935 | -
L-arogenate:2-oxoglutarate aminotransferase | Oxaloacetate + Pretyrosine ⇌ L-Aspartate + Prephenate | cytosol | 2.6.1.57, 2.6.1.78 | LF65_RS26085 | -
Shikimate:NADP+ 3-oxidoreductase | NADP + Shikimate ⇌ NADPH + H+ + 3-Dehydroshikimate | cytosol | 1.1.1.25, 1.1.1.282 | LF65_RS24930 or (LF65_RS24865 and LF65_RS24850) | -
Phosphoenolpyruvate:D-erythrose-4-phosphate C-(1-carboxyvinyl)transferase (phosphate hydrolysing, 2-carboxy-2-oxoethyl-forming) | H2O + Phosphoenolpyruvate + D-Erythrose4-phosphate → Phosphate + DAHP | cytosol | 2.5.1.54, 4.1.2.15 | LF65_RS24920 and LF65_RS24955 and LF65_RS14925 | -
2-Dehydro-3-deoxy-D-arabino-heptonate 7-phosphate phosphate-lyase (cyclyzing) | DAHP → Phosphate + 5-Dehydroquinate | cytosol | 4.2.3.4 | LF65_RS24950 | -
3-Dehydroquinate hydro-lyase | 5-Dehydroquinate → H2O + 3-Dehydroshikimate | cytosol | 4.2.1.10 | LF65_RS24840 | -

Genes: LF65_RS09310, LF65_RS09305, LF65_RS24925, LF65_RS24915, LF65_RS24950, LF65_RS20655, LF65_RS09280, LF65_RS09285, LF65_RS20660, LF65_RS24930, LF65_RS24865, LF65_RS24850, LF65_RS24935, LF65_RS24940, LF65_RS26085, LF65_RS09300, LF65_RS09290, LF65_RS24945, LF65_RS24840, LF65_RS24920, LF65_RS24955, LF65_RS14925, LF65_RS09295

Subsystem: Phenylalanine, tyrosine and tryptophan biosynthesis